Steroid biosynthesis in Lactiplantibacillus plantarum
Subsystem of Lactobacillus plantarum strain Nizo2256 (Tjmoutinho/Lactobacillus), a genome-scale metabolic model of Lactiplantibacillus plantarum. It holds 4 reactions and 1 gene.
The model file names no subsystems; reactions are grouped by the subsystem or pathway that their identifiers have in BiGG, VMH, KEGG or MetaCyc, so a group may be only a fragment of its pathway.

- S-Adenosyl-L-methionine + Cycloartenol <-> S-Adenosyl-homocysteine + H+ + 24-Methylenecycloartanol in the cytosol. rxn07312 (EC 2.1.1.41), encoded by 1590_._227_._peg_._387.
- S-Adenosyl-L-methionine + Zymosterol <-> S-Adenosyl-homocysteine + H+ + Fecosterol in the cytosol. S-Adenosyl-L-methionine:zymosterol C-methyltransferase (EC 2.1.1.41), encoded by 1590_._227_._peg_._387.
- Lanosterol -> Squalene 2,3-oxide in the cytosol. (S)-2,3-Epoxysqualene mutase (cyclizing, lanosterol-forming) (EC 5.4.99.7), no gene assigned.
- H2O + NADP + Squalene 2,3-oxide -> NADPH + O2 + H+ + Supraene in the cytosol. squalene,NADPH:oxygen oxidoreductase (2,3-epoxidizing) (EC 1.14.13.132, 1.14.99.7), no gene assigned.